Exchange/demand reaction in Enterococcus faecalis TX1322
Subsystem of AGORA 1.03 Enterococcus faecalis TX1322, a genome-scale metabolic model of Enterococcus faecalis TX1322. It holds 154 reactions and 127 genes.

1. Demand for ATP, Cytosolic
   ATP + Water -> ADP + proton + hydrogenphosphate  (cytosol)

2. DNA replication
   -> DNA replication  (cytosol)
   Genes: 525278.3.peg.1240 or 525278.3.peg.1311 or (525278.3.peg.1570 and 525278.3.peg.1571) or 525278.3.peg.1690 or 525278.3.peg.1729 or 525278.3.peg.1888 or 525278.3.peg.2138 or 525278.3.peg.2163 or 525278.3.peg.2670 or (525278.3.peg.2672 and 525278.3.peg.2673 and 525278.3.peg.2676 and 525278.3.peg.2677) or (525278.3.peg.2736 and 525278.3.peg.2776) or 525278.3.peg.2786 or 525278.3.peg.456 or (525278.3.peg.487 and 525278.3.peg.488) or 525278.3.peg.548 or (525278.3.peg.559 and 525278.3.peg.560) or 525278.3.peg.573 or 525278.3.peg.713 or 525278.3.peg.730 or 525278.3.peg.786

3. Protein biosynthesis
   -> Protein biosynthesis  (cytosol)
   Genes: 525278.3.peg.1010 or (525278.3.peg.1022 and 525278.3.peg.1023 and 525278.3.peg.1024) or 525278.3.peg.1056 or 525278.3.peg.1219 or 525278.3.peg.1243 or 525278.3.peg.1269 or (525278.3.peg.1277 and 525278.3.peg.1278 and 525278.3.peg.1284 and 525278.3.peg.1663) or 525278.3.peg.1304 or 525278.3.peg.1318 or 525278.3.peg.1355 or (525278.3.peg.1450 and 525278.3.peg.1451 and 525278.3.peg.1453 and 525278.3.peg.2140) or (525278.3.peg.1473 and 525278.3.peg.2636 and 525278.3.peg.2638) or (525278.3.peg.1573 and 525278.3.peg.1574 and 525278.3.peg.1575) or (525278.3.peg.167 and 525278.3.peg.168) or (525278.3.peg.1760 and 525278.3.peg.1761) or 525278.3.peg.1776 or (525278.3.peg.1811 and 525278.3.peg.1813) or 525278.3.peg.1846 or 525278.3.peg.1892 or 525278.3.peg.1970 or (525278.3.peg.2047 and 525278.3.peg.2048 and 525278.3.peg.2525 and 525278.3.peg.2526) or (525278.3.peg.2066 and 525278.3.peg.2067) or 525278.3.peg.2147 or (525278.3.peg.2187 and 525278.3.peg.2192 and 525278.3.peg.2667 and 525278.3.peg.2669 and 525278.3.peg.2671) or (525278.3.peg.2286 and 525278.3.peg.2495 and 525278.3.peg.2501 and 525278.3.peg.2503) or 525278.3.peg.233 or 525278.3.peg.2460 or 525278.3.peg.2465 or (525278.3.peg.2492 and 525278.3.peg.2494 and 525278.3.peg.2496 and 525278.3.peg.2500 and 525278.3.peg.2502 and 525278.3.peg.2504 and 525278.3.peg.2505 and 525278.3.peg.2506 and 525278.3.peg.2507 and 525278.3.peg.2508 and 525278.3.peg.2509 and 525278.3.peg.2510 and 525278.3.peg.2511 and 525278.3.peg.2512 and 525278.3.peg.2513 and 525278.3.peg.2514 and 525278.3.peg.2515 and 525278.3.peg.2516 and 525278.3.peg.2517 and 525278.3.peg.2518 and 525278.3.peg.2519 and 525278.3.peg.2520) or 525278.3.peg.2587 or 525278.3.peg.2678 or 525278.3.peg.2719 or (525278.3.peg.32 and 525278.3.peg.34) or 525278.3.peg.369 or 525278.3.peg.411 or (525278.3.peg.646 and 525278.3.peg.647) or 525278.3.peg.889 or (525278.3.peg.943 and 525278.3.peg.944)

4. RNA transcription
   -> RNA transcription  (cytosol)
   Genes: 525278.3.peg.1069 and 525278.3.peg.2041 and 525278.3.peg.2042 and 525278.3.peg.2162 and 525278.3.peg.232 and 525278.3.peg.2493 and 525278.3.peg.2679 and 525278.3.peg.542 and 525278.3.peg.572 and 525278.3.peg.795 and 525278.3.peg.867 and 525278.3.peg.868

Boundary reactions, cytosol, leaves the system: 2-(Hydroxymethyl)phenol; Hydroquinone.

Boundary reactions, cytosol, both ways: 4,5-dihydroxy-2,3-pentanedione; Produced biomass.

Boundary reactions, extracellular space, both ways: 4-hydroxybenzoate; chenodeoxycholate; acetate; acetaldehyde; N-acetyl-D-glucosamine; (R)-Acetoin; Adenine; Adenosylcobalamin; D-alanine; L-alanine; L-alanyl-L-aspartate; L-alanyl-L-glutamine; L-alanyl-L-glutamate; L-alanylglycine; L-alanyl-L-histidine; L-alanyl-L-leucine; L-alanyl-L-threonine; Allantoin; L-arabinose; Arbutin; L-argininium(1+); Arsenobetaine; L-asparagine; L-aspartate(1-); Biotin; calcium(2+); Cob(I)alamin; Cob(II)alamin; Cadmium; cellobiose; L-cysteinylglycine; Choline; Cholate; Choline sulfate; N,N-diacetylchitobiose; Citrate; Chloride; carbon dioxide; Co2+; L-Carnitine; cytosine; crotonobetaine; Cu2+; L-cysteine; laurate; glycochenodeoxycholate; 2-deoxy-D-ribose; etha; ethanol; Fe2+; Fe3+; Ferrichrome; Formate; D-Fructose; D-Galactose; galactitol; gamma-butyrobetaine; glycocholate; D-glucose; D-gluconate; L-glutamine; L-glutamate(1-); Glycine; Glycyl-L-asparagine; Glycyl-L-aspartate; glycine betaine; Glycerol; Glycerol 3-phosphate; Gly-Cys; Glycyl-L-glutamine; Glycyl-L-glutamate; Glycylleucine; Glycyl-L-methionine; Glycylphenylalanine; Glycylproline; Glycyl-L-tyrosine; proton; Hydrogen; Water; Hexadecanoate (n-C16:0); Hg2+; L-histidine; Hypoxanthine; L-isoleucine; potassium; Kestose (2 fru, 1 glc inulin-type fructo-oligosaccharide); Kestopentaose (4 fru, 1 glc inulin-type fructo-oligosaccharide); Kestotetraose (3 fru, 1 glc inulin-type fructo-oligosaccharide); (R)-lactate; (S)-lactate; Lactose; L-leucine; L-lysinium(1+); (S)-malate(2-); Maltose; Maltohexaose; maltotriose; D-Mannose; D-Methionine; L-methionine; L-methionyl-L-alanine; L-methionine-R-sulfoxide; L-Methionine Sulfoxide; magnesium; Mn2+; D-Mannitol; Sodium; Nicotinate; Ammonium; NMN; Nitrite; O2; octadecanoate (n-C18:0); Ornithine; Lead; L-phenylalanine; hydrogenphosphate; Diphosphate; L-proline; Putrescine; Pyridoxal; pyruvate; D-ribose; Riboflavin; Salicin; D-glucitol; D-serine; L-serine; sulfate; Spermidine; Succinate; Sucrose; Taurine; taurocholate; taurochenodeoxycholate; Thiamin; L-threonine; Trehalose; L-tryptophan; tetradecanoate (n-C14:0); L-tyrosine; uracil; Urea; L-valine; Xanthine; Zinc.

Genes: 525278.3.peg.1240, 525278.3.peg.1311, 525278.3.peg.1570, 525278.3.peg.1571, 525278.3.peg.1690, 525278.3.peg.1729, 525278.3.peg.1888, 525278.3.peg.2138, 525278.3.peg.2163, 525278.3.peg.2670, 525278.3.peg.2672, 525278.3.peg.2673, 525278.3.peg.2676, 525278.3.peg.2677, 525278.3.peg.2736, 525278.3.peg.2776, 525278.3.peg.2786, 525278.3.peg.456, 525278.3.peg.487, 525278.3.peg.488, 525278.3.peg.548, 525278.3.peg.559, 525278.3.peg.560, 525278.3.peg.573, 525278.3.peg.713, 525278.3.peg.730, 525278.3.peg.786, 525278.3.peg.1010, 525278.3.peg.1022, 525278.3.peg.1023, 525278.3.peg.1024, 525278.3.peg.1056, 525278.3.peg.1219, 525278.3.peg.1243, 525278.3.peg.1269, 525278.3.peg.1277, 525278.3.peg.1278, 525278.3.peg.1284, 525278.3.peg.1663, 525278.3.peg.1304, 525278.3.peg.1318, 525278.3.peg.1355, 525278.3.peg.1450, 525278.3.peg.1451, 525278.3.peg.1453, 525278.3.peg.2140, 525278.3.peg.1473, 525278.3.peg.2636, 525278.3.peg.2638, 525278.3.peg.1573, 525278.3.peg.1574, 525278.3.peg.1575, 525278.3.peg.167, 525278.3.peg.168, 525278.3.peg.1760, 525278.3.peg.1761, 525278.3.peg.1776, 525278.3.peg.1811, 525278.3.peg.1813, 525278.3.peg.1846, 525278.3.peg.1892, 525278.3.peg.1970, 525278.3.peg.2047, 525278.3.peg.2048, 525278.3.peg.2525, 525278.3.peg.2526, 525278.3.peg.2066, 525278.3.peg.2067, 525278.3.peg.2147, 525278.3.peg.2187, 525278.3.peg.2192, 525278.3.peg.2667, 525278.3.peg.2669, 525278.3.peg.2671, 525278.3.peg.2286, 525278.3.peg.2495, 525278.3.peg.2501, 525278.3.peg.2503, 525278.3.peg.233, 525278.3.peg.2460, 525278.3.peg.2465, 525278.3.peg.2492, 525278.3.peg.2494, 525278.3.peg.2496, 525278.3.peg.2500, 525278.3.peg.2502, 525278.3.peg.2504, 525278.3.peg.2505, 525278.3.peg.2506, 525278.3.peg.2507, 525278.3.peg.2508, 525278.3.peg.2509, 525278.3.peg.2510, 525278.3.peg.2511, 525278.3.peg.2512, 525278.3.peg.2513, 525278.3.peg.2514, 525278.3.peg.2515, 525278.3.peg.2516, 525278.3.peg.2517, 525278.3.peg.2518, 525278.3.peg.2519, 525278.3.peg.2520, 525278.3.peg.2587, 525278.3.peg.2678, 525278.3.peg.2719, 525278.3.peg.32, 525278.3.peg.34, 525278.3.peg.369, 525278.3.peg.411, 525278.3.peg.646, 525278.3.peg.647, 525278.3.peg.889, 525278.3.peg.943, 525278.3.peg.944, 525278.3.peg.1069, 525278.3.peg.2041, 525278.3.peg.2042, 525278.3.peg.2162, 525278.3.peg.232, 525278.3.peg.2493, 525278.3.peg.2679, 525278.3.peg.542, 525278.3.peg.572, 525278.3.peg.795, 525278.3.peg.867, 525278.3.peg.868